One subsystem of 947 (emmaatlls/git_repository_emma), a genome-scale metabolic model of an organism or community that the file does not name: 6 reactions and 1 gene.
The model file names no subsystems; reactions are grouped by the subsystem or pathway that their identifiers have in BiGG, VMH, KEGG or MetaCyc, so a group may be only a fragment of its pathway.

1. NADH hydratase
   H2O + NADH -> (R)-NADHX  (cytosol)
   Genes: none (spontaneous)

2. NADHX epimerase
   Adenosine 5'-(3-{5-[(2S)-5-carbamoyl-2-hydroxy-3,4-dihydropyridin-1-yl]-5-deoxy-?-D-ribofuranosyl} dihydrogen diphosphate) <-> (R)-NADHX  (cytosol)
   Genes: BCAAOG_00350

3. NADHX dehydratase
   ADP + Adenosine 5'-(3-{5-[(2S)-5-carbamoyl-2-hydroxy-3,4-dihydropyridin-1-yl]-5-deoxy-?-D-ribofuranosyl} dihydrogen diphosphate) -> AMP + H+ + NADH + Phosphate  (cytosol)
   Genes: BCAAOG_00350

4. NADPH hydratase
   H2O + NADPH -> (R)-NADPHX  (cytosol)
   Genes: none (spontaneous)

5. NADPHX epimerase
   (R)-NADPHX <-> (S)-NADPHX  (cytosol)
   Genes: BCAAOG_00350

6. NADPHX dehydratase
   ADP + (S)-NADPHX -> AMP + H+ + NADPH + Phosphate  (cytosol)
   Genes: BCAAOG_00350

Subsystem: Metabolite Repair